One subsystem of SRR9275559.asm1 (Gibbons-Lab/2021_microbiome_course_data), a genome-scale metabolic model of an organism or community that the file does not name: 14 reactions and 12 genes.
The model file names no subsystems; reactions are grouped by the subsystem or pathway that their identifiers have in BiGG, VMH, KEGG or MetaCyc, so a group may be only a fragment of its pathway.

- Sedoheptulose 1,7-bisphosphate ⇌ Dihydroxyacetone phosphate + D-Erythrose 4-phosphate in the cytosol. Sedoheptulose 1,7-bisphosphate D-glyceraldehyde-3-phosphate-lyase (EC 4.1.2.13), encoded by k141_39_79. Rhea 30167, 30168; KEGG R01829; MetaNetX MNXR99461.
- Glyceraldehyde 3-phosphate + Sedoheptulose 7-phosphate ⇌ D-Erythrose 4-phosphate + D-Fructose 6-phosphate in the cytosol. Transaldolase (EC 2.2.1.2), encoded by k141_61_63. Rhea 17053, 17054; KEGG R01827; MetaNetX MNXR104715.
- D-Erythrose 4-phosphate + D-Xylulose 5-phosphate ⇌ D-Fructose 6-phosphate + Glyceraldehyde 3-phosphate in the cytosol. Transketolase (EC 2.2.1.1), encoded by k141_61_62. Rhea 27626, 27627; KEGG R01830; MetaNetX MNXR104869.
- Alpha-D-Ribose 5-phosphate + D-Xylulose 5-phosphate ⇌ Glyceraldehyde 3-phosphate + Sedoheptulose 7-phosphate in the cytosol. Transketolase (EC 2.2.1.1), encoded by k141_61_62. MetaNetX MNXR104868.
- D-Glucose 6-phosphate + Nicotinamide adenine dinucleotide phosphate ⇌ 6-phospho-D-glucono-1,5-lactone + H+ + Nicotinamide adenine dinucleotide phosphate - reduced in the cytosol. Glucose 6-phosphate dehydrogenase (EC 1.1.1.363, 1.1.1.49), encoded by k141_47_103. Rhea 15841, 15842; KEGG R00835; MetaNetX MNXR99907.
- 6-phospho-D-glucono-1,5-lactone + H2O → 6-Phospho-D-gluconate + H+ in the cytosol. 6-phosphogluconolactonase (EC 3.1.1.31), encoded by k141_47_103 or k141_47_105 or k141_4_84. Rhea 12556, 12557; KEGG R02035; MetaNetX MNXR102539.
- 6-Phospho-D-gluconate → 2-Dehydro-3-deoxy-D-gluconate 6-phosphate + H2O in the cytosol. 6-phosphogluconate dehydratase (EC 4.2.1.12), encoded by k141_68_70. Rhea 17277, 17278; KEGG R02036; MetaNetX MNXR97898.
- 2-Dehydro-3-deoxy-D-gluconate 6-phosphate → Glyceraldehyde 3-phosphate + Pyruvate in the cytosol. 2-dehydro-3-deoxy-phosphogluconate aldolase (EC 4.1.2.14, 4.1.2.55), no gene assigned. Rhea 17089, 17090; KEGG R05605; MetaNetX MNXR97897.
- 6-Phospho-D-gluconate + Nicotinamide adenine dinucleotide phosphate → CO2 + Nicotinamide adenine dinucleotide phosphate - reduced + D-Ribulose 5-phosphate in the cytosol. Phosphogluconate dehydrogenase (EC 1.1.1.351, 1.1.1.44), encoded by k141_47_106. Rhea 10116, 10117; KEGG R01528; MetaNetX MNXR100389.
- D-Ribulose 5-phosphate ⇌ D-Xylulose 5-phosphate in the cytosol. Ribulose 5-phosphate 3-epimerase (EC 5.1.3.1), encoded by k141_27_49. Rhea 13677, 13678; KEGG R01529; MetaNetX MNXR104083.
- Phosphate + D-Xylulose 5-phosphate → Acetyl phosphate + Glyceraldehyde 3-phosphate + H2O in the cytosol. Phosphoketolase (xylulose-5-phosphate utilizing), encoded by k141_56_27.
- Alpha-D-Ribose 5-phosphate ⇌ D-Ribulose 5-phosphate in the cytosol. Ribose-5-phosphate isomerase (EC 5.3.1.6), encoded by k141_55_50. MetaNetX MNXR104084.
- D-Glucose 6-phosphate ⇌ Beta D glucose 6 phosphate in the cytosol. Glucose 6 phosphate isomerase (EC 5.1.3.15, 5.3.1.9), encoded by k141_9_9. MetaNetX MNXR99909.
- Beta D glucose 6 phosphate + Nicotinamide adenine dinucleotide phosphate → 6-phospho-D-glucono-1,5-lactone + H+ + Nicotinamide adenine dinucleotide phosphate - reduced in the cytosol. Beta-D-Glucose-6-phosphate NADP+ 1-oxoreductase (EC 1.1.1.363, 1.1.1.49), encoded by k141_47_103. KEGG R02736; MetaNetX MNXR99903.

Subsystem: Pentose phosphate pathway